Leptolyngbya_sp.O-77 (paromita98/RECONSTRUCTION-OF-GENOME-SCALE-METABOLIC-MODEL): stellatic acid biosynthesis
Organism: an organism or community that the file does not name
3 reactions and 1 gene.

- Isopentenyldiphosphate + DMAPP <=> PPi + H+ + Geranyldiphosphate in the cytosol. Dimethylallyl-diphosphate:isopentenyl-diphosphate (EC 2.5.1.1), encoded by NZ_AP017367_1_1612841_1613728. KEGG R01658; MetaNetX MNXR97512.
- Isopentenyldiphosphate + Geranyldiphosphate => PPi + H+ + Farnesyldiphosphate in the cytosol. Geranyl-diphosphate:isopentenyl-diphosphate geranyltrans-transferase (EC 2.5.1.10), encoded by NZ_AP017367_1_1612841_1613728. KEGG R02003; MetaNetX MNXR99634.
- Farnesyldiphosphate + Isopentenyldiphosphate => PPi + H+ + Geranylgeranyl diphosphate in the cytosol. trans,trans-Farnesyl-diphosphate:isopentenyl-diphosphate farnesyltranstransferase (EC 2.5.1.29), encoded by NZ_AP017367_1_1612841_1613728. KEGG R02061; MetaNetX MNXR99650.